Organism: Escherichia coli (strain MS 21-1)
Category: Metabolite Pathway / Metabolic
Propagated by homology from SMP0641415

## Summary
Phospholipids are membrane components in E. coli. The major phospholipids of E. coli are phosphatidylethanolamine, phosphatidylglycerol, and cardiolipin. All phospholipids contain sn-glycerol-3-phosphate esterified with fatty acids at the sn-1 and sn-2 positions. The reaction starts from a glycerone phosphate (dihydroxyacetone phosphate) produced in glycolysis. The glycerone phosphate is transformed into an sn-glycerol 3-phosphate (glycerol 3 phosphate) by NADPH-driven glycerol-3-phosphate dehydrogenase. sn-Glycerol 3-phosphate is transformed to a 1-acyl-sn-glycerol 3-phosphate (lysophosphatidic acid). This can be achieved by an sn-glycerol-3-phosphate acyltransferase that interacts either with a long-chain acyl-CoA or with an acyl-[acp]. The 1-acyl-sn-glycerol 3-phosphate is transformed into a 1,2-diacyl-sn-glycerol 3-phosphate (phosphatidic acid) through a 1-acylglycerol-3-phosphate O-acyltransferase. This compound is then converted into a CPD-diacylglycerol through a CTP phosphatidate cytididyltransferase. CPD-diacylglycerol can be transformed either into an L-1-phosphatidylserine or an L-1-phosphatidylglycerol-phosphate through a phosphatidylserine synthase or a phosphatidylglycerophosphate synthase, respectively. The L-1-phosphatidylserine transforms into L-1-phosphatidylethanolamine through a phosphatidylserine decarboxylase. On the other hand, L-1-phosphatidylglycerol-phosphate gets transformed into an L-1-phosphatidyl-glycerol through a phosphatidylglycerophosphatase. These 2 products combine to produce a cardiolipin and an ethanolamine. The L-1 phosphatidyl-glycerol can also interact with cardiolipin synthase resulting in a glycerol and a cardiolipin.

Pathway: Cardiolipin Biosynthesis CL(16:0/16:0/14:0/19:0cycw7) (SMP0671114)